One subsystem of Path2Models BMID000000142268, a genome-scale metabolic model of Thermogladius cellulolyticus (strain 1633): 8 reactions and 7 genes.
The model assigns no subsystems; reactions are grouped by the KEGG pathway of their KEGG reaction, so a group may be only a fragment of its pathway. Arrows are two-way because the pipeline did not curate directions.

1. alpha-D-Glucose 6-phosphate ketol-isomerase, EC 5.3.1.9
   beta-D-fructofuranose 6-phosphate(2-) <=> alpha-D-glucose 6-phosphate(2-)  (intracellular)
   Genes: TCELL_RS02450 [TCELL_0469]

2. alpha-D-Glucose 1-phosphate 1,6-phosphomutase, EC 5.4.2.10, 5.4.2.2, 5.4.2.5, 5.4.2.6, 5.4.2.8
   alpha-D-glucose 6-phosphate(2-) <=> alpha-D-glucose 1-phosphate(2-)  (intracellular)
   Genes: glmM [TCELL_0030]

3. 1,4-alpha-D-Glucan:orthophosphate alpha-D-glucosyltransferase, EC 2.4.1.1
   linear maltodextrin + alpha-D-glucose 1-phosphate(2-) <=> starch + phosphate  (intracellular)
   Genes: TCELL_RS07060 [TCELL_1378]

4. ATP:alpha-D-glucose 6-phosphotransferase, EC 2.7.1.1, 2.7.1.2
   H(+) + alpha-D-glucose 6-phosphate(2-) + ADP <=> ATP + alpha-D-glucose  (intracellular)
   Genes: TCELL_RS04455 [TCELL_0855]

5. alpha-D-Glucose 6-phosphate phosphohydrolase, EC 3.1.3.9
   H2O + alpha-D-glucose 6-phosphate(2-) <=> phosphate + alpha-D-glucose  (intracellular)
   Genes: TCELL_RS04455 [TCELL_0855]

6. Trehalose-6-phosphate phosphohydrolase, EC 3.1.3.12
   H2O + alpha,alpha-trehalose 6-phosphate(2-) <=> alpha,alpha-trehalose + phosphate  (intracellular)
   Genes: TCELL_RS05770 [TCELL_1124]

7. 1,4-(1,3;1,4)-beta-D-Glucan 4-glucanohydrolase, EC 3.2.1.4, 3.2.1.91
   H2O + Cellulose <=> cellobiose + Cellulose  (intracellular)
   Genes: TCELL_RS03575 [TCELL_0681]

8. ADP-glucose:1,4-alpha-D-glucan 4-alpha-D-glucosyltransferase, EC 2.4.1.21
   linear maltodextrin + ADP <=> ADP-D-glucose + linear maltodextrin  (intracellular)
   Genes: TCELL_RS05630 [TCELL_1096]

Subsystem: Starch and sucrose metabolism